Alternate Carbon Metabolism in Escherichia coli str. K-12 substr. MG1655
Subsystem of E. coli iJR904 (bioasp/meneco), a genome-scale metabolic model of Escherichia coli str. K-12 substr. MG1655. It holds 118 reactions and 120 genes.

1. mannose-6-phosphate isomerase (MAN6PI), EC 5.3.1.8
   D-Mannose 6-phosphate ⇌ D-Fructose 6-phosphate  (cytosol)
   Genes: manA [b1613]

2. mannitol-1-phosphate 5-dehydrogenase (M1PD), EC 1.1.1.17
   D-Mannitol 1-phosphate + NAD+ ⇌ D-Fructose 6-phosphate + H+ + NADH  (cytosol)
   Genes: mtlD [b3600]

3. sorbitol-6-phosphate dehydrogenase (SBTPD), EC 1.1.1.140
   NAD+ + D-Sorbitol 6-phosphate ⇌ D-Fructose 6-phosphate + H+ + NADH  (cytosol)
   Genes: srlD [b2705]

4. glucarate dehydratase (GLCRD), EC 4.2.1.40
   D-Glucarate → 5-Dehydro-4-deoxy-D-glucarate + H2O  (cytosol)
   Genes: (gudD [b2787]) or (gudX [b2788])

5. _5-dehydro-4-deoxyglucarate aldolase (GLCRAL), EC 4.1.2.20
   5-Dehydro-4-deoxy-D-glucarate → 2-Hydroxy-3-oxopropanoate + Pyruvate  (cytosol)
   Genes: garL [b3126]

6. hydroxypyruvate isomerase (HPYRI), EC 5.3.1.22
   Hydroxypyruvate ⇌ 2-Hydroxy-3-oxopropanoate  (cytosol)
   Genes: hyi [b0508]

7. _2-dehydro-3-deoxy-6-phosphogalactonate aldolase (DDPGALA), EC 4.1.2.21
   2-Dehydro-3-deoxy-D-galactonate 6-phosphate ⇌ Glyceraldehyde 3-phosphate + Pyruvate  (cytosol)
   Genes: b3692

8. Tagatose-bisphosphate aldolase (TGBPA), EC 4.1.2.40
   D-Tagatose 1,6-biphosphate ⇌ Dihydroxyacetone phosphate + Glyceraldehyde 3-phosphate  (cytosol)
   Genes: (kbaY [b3137] and kbaZ [b3132]) or (gatY [b2096] and gatZ [b2095])

9. L-fuculose 1-phosphate aldolase (FCLPA), EC 4.1.2.17
   L-Fuculose 1-phosphate ⇌ Dihydroxyacetone phosphate + L-Lactaldehyde  (cytosol)
   Genes: (fucA [b2800]) or (ygbL [b2738])

10. glycerol-3-phosphate dehydrogenase (NADP) (G3PD2), EC 1.1.1.94
   Glycerol 3-phosphate + NADP+ ⇌ Dihydroxyacetone phosphate + H+ + NADPH  (cytosol)
   Genes: gpsA [b3608]

11. lacaldehyde reductase (S-propane-1,2-diol forming) (LCARS), EC 1.1.1.77
   H+ + L-Lactaldehyde + NADH ⇌ (S)-Propane-1,2-diol + NAD+  (cytosol)
   Genes: fucO [b2799]

12. lactaldehyde dehydrogenase (LCADi), EC 1.2.1.21
   H2O + L-Lactaldehyde + NAD+ → 2 H+ + L-Lactate + NADH  (cytosol)
   Genes: adhE [b1241]

13. lactaldehyde dehydrogenase (LCAD), EC 1.2.1.21
   H2O + L-Lactaldehyde + NAD+ ⇌ 2 H+ + L-Lactate + NADH  (cytosol)
   Genes: (puuC [b1300]) or (aldA [b1415]) or (frmA [b0356]) or (aldB [b3588])

14. methylisocitrate lyase (MCITL2), EC 4.1.3.30
   methylisocitrate ⇌ Pyruvate + Succinate  (cytosol)
   Genes: prpB [b0331]

15. Propanoyl-CoA: succinate CoA-transferase (PPCSCT), EC 2.8.3.1
   Propanoyl-CoA + Succinate → Propionate (n-C3:0) + Succinyl-CoA  (cytosol)
   Genes: scpC [b2920]

16. Methylmalonyl-CoA mutase (MMM2), EC 5.4.99.2
   Succinyl-CoA → (R)-Methylmalonyl-CoA  (cytosol)
   Genes: scpA [b2917]

17. Phenylpropanoate Dioxygenase (PPPNDO), EC 1.14.12.19
   H+ + NADH + O2 + Phenylpropanoate → cis-3-(3-carboxyethyl)-3,5-cyclohexadiene-1,2-diol + NAD+  (cytosol)
   Genes: hcaD [b2542] and hcaF [b2539] and hcaE [b2538] and hcaC [b2540]

18. _2,3-dihydroxyphenylpropionate dehydrogenase (DHPPD), EC 1.3.1.87
   cis-3-(3-carboxyethyl)-3,5-cyclohexadiene-1,2-diol + NAD+ → 3-(2,3-Dihydroxyphenyl)propanoate + H+ + NADH  (cytosol)
   Genes: hcaB [b2541]

19. _2,5-diketo-D-gluconate reductase (NADH) (DKGLCNR2x)
   2,5-diketo-D-gluconate + H+ + NADH → 5-Dehydro-D-gluconate + NAD+  (cytosol)
   Genes: ghrB [b3553]

20. _5-dehydro-D-gluconate reductase (5DGLCNR), EC 1.1.1.69
   5-Dehydro-D-gluconate + H+ + NADPH ⇌ D-Gluconate + NADP+  (cytosol)
   Genes: idnO [b4266]

21. gluconokinase (GNK), EC 2.7.1.12
   ATP + D-Gluconate → 6-Phospho-D-gluconate + ADP + H+  (cytosol)
   Genes: (idnK [b4268]) or (gntK [b3437])

22. L-indonate 5-dehydrogenase (NADP) (IDOND2), EC 1.1.1.264
   5-Dehydro-D-gluconate + H+ + NADPH → L-Idonate + NADP+  (cytosol)
   Genes: idnD [b4267]

23. L-idonate 5-dehydrogenase (IDOND), EC 1.1.1.264, 1.1.1.366
   5-Dehydro-D-gluconate + H+ + NADH ⇌ L-Idonate + NAD+  (cytosol)
   Genes: idnD [b4267]

24. glycerol kinase (GLYK), EC 2.7.1.30
   ATP + Glycerol → ADP + Glycerol 3-phosphate + H+  (cytosol)
   Genes: glpK [b3926]

25. b-galactosidase (LACZ), EC 3.2.1.23
   H2O + Lactose → D-Galactose + D-Glucose  (cytosol)
   Genes: (lacZ [b0344]) or (bglX [b2132])

26. galactokinase (GALKr), EC 2.7.1.6
   ATP + D-Galactose ⇌ ADP + alpha-D-Galactose 1-phosphate + H+  (cytosol)
   Genes: (galK [b0757]) or (wcaK [b2045])

27. UDPglucose--hexose-1-phosphate uridylyltransferase (UGLT), EC 2.7.7.12
   alpha-D-Galactose 1-phosphate + UDPglucose ⇌ D-Glucose 1-phosphate + UDPgalactose  (cytosol)
   Genes: galT [b0758]

28. Maltodextrin phosphorylase (maltohexaose) (MLTP2), EC 2.4.1.1
   Maltohexaose + Phosphate ⇌ D-Glucose 1-phosphate + Maltopentaose  (cytosol)
   Genes: malP [b3417]

29. UTP-glucose-1-phosphate uridylyltransferase (GALU), EC 2.7.7.9
   D-Glucose 1-phosphate + H+ + UTP ⇌ Diphosphate + UDPglucose  (cytosol)
   Genes: galU [b1236]

30. alpha,alpha-trehalose-phosphate synthase (UDP-forming) (TRE6PS), EC 2.4.1.15
   D-Glucose 6-phosphate + UDPglucose → H+ + alpha,alpha'-Trehalose 6-phosphate + UDP  (cytosol)
   Genes: otsA [b1896]

31. trehalose-phosphatase (TRE6PP), EC 3.1.3.12
   H2O + alpha,alpha'-Trehalose 6-phosphate → Phosphate + Trehalose  (cytosol)
   Genes: otsB [b1897]

32. alpha,alpha-trehalase (TREH), EC 3.2.1.28
   H2O + Trehalose → 2 D-Glucose  (cytosol)
   Genes: treF [b3519]

33. trehalose-6-phosphate hydrolase (TRE6PH), EC 3.2.1.93
   H2O + alpha,alpha'-Trehalose 6-phosphate → D-Glucose 6-phosphate + D-Glucose  (cytosol)
   Genes: treC [b4239]

34. phosphoglucomutase (PGMT), EC 5.4.2.2
   D-Glucose 1-phosphate ⇌ D-Glucose 6-phosphate  (cytosol)
   Genes: (pgm [b0688]) or (yqaB [b2690])

35. UDPglucose 4-epimerase (UDPG4E), EC 5.1.3.2
   UDPglucose ⇌ UDPgalactose  (cytosol)
   Genes: galE [b0759]

36. Maltodextrin phosphorylase (maltopentaose) (MLTP1), EC 2.4.1.1
   Maltopentaose + Phosphate ⇌ D-Glucose 1-phosphate + Maltotetraose  (cytosol)
   Genes: malP [b3417]

37. Maltodextrin phosphorylase (maltoheptaose) (MLTP3), EC 2.4.1.1
   Maltoheptaose + Phosphate ⇌ D-Glucose 1-phosphate + Maltohexaose  (cytosol)
   Genes: malP [b3417]

38. Amylomaltase (maltohexaose) (AMALT4), EC 2.4.1.25
   Maltose + Maltohexaose → D-Glucose + Maltoheptaose  (cytosol)
   Genes: malQ [b3416]

39. Maltodextrin glucosidase (maltoheptaose) (MLTG5), EC 3.2.1.20
   H2O + Maltoheptaose → D-Glucose + Maltohexaose  (cytosol)
   Genes: malZ [b0403]

40. Maltodextrin glucosidase (maltohexaose) (MLTG4), EC 3.2.1.20
   H2O + Maltohexaose → D-Glucose + Maltopentaose  (cytosol)
   Genes: malZ [b0403]

41. Maltodextrin glucosidase (maltopentaose) (MLTG3), EC 3.2.1.20, 3.2.1.74
   H2O + Maltopentaose → D-Glucose + Maltotetraose  (cytosol)
   Genes: malZ [b0403]

42. Maltodextrin glucosidase (maltotetraose) (MLTG2)
   H2O + Maltotetraose → D-Glucose + Maltotriose  (cytosol)
   Genes: malZ [b0403]

43. Amylomaltase (maltotriose) (AMALT1), EC 2.4.1.25
   Maltose + Maltotriose → D-Glucose + Maltotetraose  (cytosol)
   Genes: malQ [b3416]

44. Amylomaltase (maltotetraose) (AMALT2), EC 2.4.1.25
   Maltose + Maltotetraose → D-Glucose + Maltopentaose  (cytosol)
   Genes: malQ [b3416]

45. Maltodextrin glucosidase (maltotriose) (MLTG1), EC 3.2.1.20
   H2O + Maltotriose → D-Glucose + Maltose  (cytosol)
   Genes: malZ [b0403]

46. glucuronate isomerase (D-glucuronate) (GUI1), EC 5.3.1.12
   D-Glucuronate ⇌ D-Fructuronate  (cytosol)
   Genes: uxaC [b3092]

47. Mannonate oxidoreductase (MANAO), EC 1.1.1.57
   D-Mannonate + NAD+ ⇌ D-Fructuronate + H+ + NADH  (cytosol)
   Genes: uxuB [b4323]

48. _2-dehydro-D-gluconate reductase (NADH) (2DGLCNRx)
   2-Dehydro-D-gluconate + H+ + NADH → D-Gluconate + NAD+  (cytosol)
   Genes: ghrB [b3553]

49. _2-hydroxy-6-ketonona-2,4-dienedioic acid hydrolase (HKNDDH), EC 3.7.1.14
   H2O + 2-Hydroxy-6-oxonona-2,4-diene-1,9-dioate → 2 H+ + 2-Oxopent-4-enoate + Succinate  (cytosol)
   Genes: mhpC [b0349]

50. _2-oxopent-4-enoate hydratase (OP4ENH), EC 4.2.1.80
   H2O + 2-Oxopent-4-enoate → 4-Hydroxy-2-oxopentanoate  (cytosol)
   Genes: mhpD [b0350]

51. _4-hydroxy-2-oxopentanoate aldolase (HOPNTAL), EC 4.1.2, 4.1.2.n4, 4.1.3.39
   4-Hydroxy-2-oxopentanoate → Acetaldehyde + Pyruvate  (cytosol)
   Genes: mhpE [b0352]

52. acetaldehyde dehydrogenase (acetylating) (ACALDi), EC 1.2.1.10
   Acetaldehyde + CoA + NAD+ → Acetyl-CoA + H+ + NADH  (cytosol)
   Genes: mhpF [b0351]

53. acetyl-CoA:acetoacetyl-CoA transferase (ACACCT), EC 2.8.3.8, 2.8.3.9
   Acetoacetate + Acetyl-CoA → Acetoacetyl-CoA + Acetate  (cytosol)
   Genes: atoA [b2222] and atoD [b2221]

54. Acetyl-CoA:butyrate-CoA transferase (BUTCT), EC 2.8.3.8
   Acetyl-CoA + Butyrate (n-C4:0) → Acetate + Butanoyl-CoA  (cytosol)
   Genes: atoA [b2222] and atoD [b2221]

55. fatty acid oxidation (Butanoyl-CoA ) (FAO4)
   Butanoyl-CoA + FAD + H2O + NAD+ → Acetoacetyl-CoA + FADH2 + H+ + NADH  (cytosol)
   Genes: (fadE [b0221]) and (fadB [b3846])

56. aldehyde dehydrogenase (acetaldehyde, NAD) (ALDD2x), EC 1.2.1.3
   Acetaldehyde + H2O + NAD+ → Acetate + 2 H+ + NADH  (cytosol)
   Genes: puuC [b1300]

57. glucuronate isomerase (D-galacturonate) (GUI2), EC 5.3.1.12
   D-Galacturonate ⇌ D-Tagaturonate  (cytosol)
   Genes: uxaC [b3092]

58. tagaturonate reductase (TAGURr), EC 1.1.1.58
   D-Altronate + NAD+ ⇌ H+ + NADH + D-Tagaturonate  (cytosol)
   Genes: uxaB [b1521]

59. a-galactosidase (melibiose) (GALS3), EC 3.2.1.22
   H2O + Melibiose → D-Galactose + D-Glucose  (cytosol)
   Genes: melA [b4119]

60. phosphopentomutase (PPM), EC 5.4.2.7
   alpha-D-Ribose 1-phosphate ⇌ alpha-D-Ribose 5-phosphate  (cytosol)
   Genes: (deoB [b4383]) or (yhfW [b3380])

61. ribokinase (RBK), EC 2.7.1.15
   ATP + D-Ribose → ADP + H+ + alpha-D-Ribose 5-phosphate  (cytosol)
   Genes: rbsK [b3752]

62. Methylmalonyl-CoA decarboxylase (MMCD), EC 4.1.1.41
   H+ + (S)-Methylmalonyl-CoA → CO2 + Propanoyl-CoA  (cytosol)
   Genes: scpB [b2919]

63. Phosphate acetyltransferase (PTA2), EC 2.3.1.222, 2.3.1.8
   Phosphate + Propanoyl-CoA → CoA + Propanoyl phosphate  (cytosol)
   Genes: pta [b2297]

64. _2-methylcitrate synthase (MCITS), EC 4.1.3.31
   H2O + Oxaloacetate + Propanoyl-CoA → 2-Methylcitrate + CoA + H+  (cytosol)
   Genes: prpC [b0333]

65. _2-methylcitrate dehydratase (MCITD), EC 4.2.1.79
   2-Methylcitrate → cis-2-Methylaconitate + H2O  (cytosol)
   Genes: prpD [b0334]

66. _2-methylisocitrate dehydratase (MICITD), EC 4.2.1.99
   cis-2-Methylaconitate + H2O → methylisocitrate  (cytosol)
   Genes: (acnA [b1276]) or (acnB [b0118])

67. L-arabinose isomerase (ARAI), EC 5.3.1.4
   L-Arabinose ⇌ L-Ribulose  (cytosol)
   Genes: araA [b0062]

68. L-ribulokinase (L-ribulose) (RBK_L1), EC 2.7.1.16
   ATP + L-Ribulose → ADP + H+ + L-Ribulose 5-phosphate  (cytosol)
   Genes: araB [b0063]

69. L-ribulose-phosphate 4-epimerase (RBP4E), EC 5.1.3.4
   L-Ribulose 5-phosphate ⇌ D-Xylulose 5-phosphate  (cytosol)
   Genes: (araD [b0061]) or (sgbE [b3583]) or (ulaF [b4198])

70. Hydroxypyruvate reductase (NADH) (HPYRRx), EC 1.1.1.26, 1.1.1.29, 1.1.1.81
   H+ + Hydroxypyruvate + NADH → (R)-Glycerate + NAD+  (cytosol)
   Genes: (ghrA [b1033]) or (ghrB [b3553])

71. Glycerol dehydrogenase (GLYCDx), EC 1.1.1.6
   Glycerol + NAD+ → Dihydroxyacetone + H+ + NADH  (cytosol)
   Genes: gldA [b3945]

72. Dihydroxyacetone phosphotransferase (DHAPT), EC 2.7.1.121
   Dihydroxyacetone + Phosphoenolpyruvate → Dihydroxyacetone phosphate + Pyruvate  (cytosol)
   Genes: (ptsH [b2415]) and (dhaK [b1200]) and (dhaL [b1199]) and (ptsI [b2416]) and (dhaM [b1198])

73. alpha,alpha-trehalase (TREHe), EC 3.2.1.28
   H2O + Trehalose → 2 D-Glucose  (extraorganism)
   Genes: treA [b1197]

74. phosphopentomutase 2 (deoxyribose) (PPM2), EC 5.4.2.7
   2-Deoxy-D-ribose 1-phosphate ⇌ 2-Deoxy-D-ribose 5-phosphate  (cytosol)
   Genes: deoB [b4383]

75. _3-keto-L-gulonate 6-phosphate decarboxylase (KG6PDC), EC 4.1.1.85
   3-keto-L-gulonate-6-phosphate + H+ → CO2 + L-Xylulose 5-phosphate  (cytosol)
   Genes: (ulaD [b4196]) or (sgbH [b3581])

76. L-xylulose 5-phosphate 3-epimerase (X5PL3E), EC 5.-.-.-, 5.1.3.22
   L-Xylulose 5-phosphate → L-Ribulose 5-phosphate  (cytosol)
   Genes: ulaE [b4197]

77. _2,5-diketo-D-gluconate reductase (DKGLCNR1)
   2,5-diketo-D-gluconate + H+ + NADPH → 2-Dehydro-L-gulonate + NADP+  (cytosol)
   Genes: (dkgB [b0207]) or (dkgA [b3012])

78. _2-dehydro-L-gulonate reductase (NADH) (2DGULRx)
   2-Dehydro-L-gulonate + H+ + NADH → L-Idonate + NAD+  (cytosol)
   Genes: ghrB [b3553]

79. _2-dehydro-L-gulonate reductase (NADPH) (2DGULRy)
   2-Dehydro-L-gulonate + H+ + NADPH → L-Idonate + NADP+  (cytosol)
   Genes: ghrB [b3553]

80. arabinose-5-phosphate isomerase (A5PISO), EC 5.3.1.13
   D-Ribulose 5-phosphate ⇌ D-Arabinose 5-phosphate  (cytosol)

81. Hydroxypyruvate reductase (NADPH) (HPYRRy), EC 1.1.1, 1.1.1.79, 1.1.1.81
   H+ + Hydroxypyruvate + NADPH → (R)-Glycerate + NADP+  (cytosol)
   Genes: (ghrA [b1033]) or (ghrB [b3553])

82. Phosphoglycolate phosphatase (PGLYCP), EC 3.1.3.18
   2-Phosphoglycolate + H2O → Glycolate + Phosphate  (cytosol)
   Genes: gph [b3385]

83. Glycolate oxidase (GLYCTO4)
   2-Demethylmenaquinone 8 + Glycolate → 2-Demethylmenaquinol 8 + Glyoxylate  (cytosol)
   Genes: glcD [b2979] and b2978

84. Glycolate oxidase (GLYCTO3)
   Glycolate + Menaquinone 8 → Glyoxylate + Menaquinol 8  (cytosol)
   Genes: glcD [b2979] and b2978

85. Glycolate oxidase (GLYCTO2)
   Glycolate + Ubiquinone-8 → Glyoxylate + Ubiquinol-8  (cytosol)
   Genes: glcD [b2979] and b2978

86. Arbutin 6-phosphate glucohydrolase (AB6PGH), EC 3.2.1.86
   Arbutin 6-phosphate + H2O → D-Glucose 6-phosphate + Hydroquinone  (cytosol)
   Genes: bglA [b2901]

87. xylose isomerase (XYLI1), EC 5.3.1.5
   D-Xylose ⇌ D-Xylulose  (cytosol)
   Genes: xylA [b3565]

88. xylulokinase (XYLK), EC 2.7.1.17
   ATP + D-Xylulose → ADP + H+ + D-Xylulose 5-phosphate  (cytosol)
   Genes: xylB [b3564]

89. _2,3 dioxo-L-gulonate reductase (DOGULNR), EC 1.1.1.130
   2,3-Dioxo-L-gulonate + H+ + NADH → 3-Dehydro-L-gulonate + NAD+  (cytosol)
   Genes: yiaK [b3575]

90. altronate hydrolase (ALTRH), EC 4.2.1.7
   D-Altronate → 2-Dehydro-3-deoxy-D-gluconate + H2O  (cytosol)
   Genes: uxaA [b3091]

91. _2-dehydro-3-deoxygluconokinase (DDGLK), EC 2.7.1.45
   2-Dehydro-3-deoxy-D-gluconate + ATP → 2-Dehydro-3-deoxy-D-gluconate 6-phosphate + ADP + H+  (cytosol)
   Genes: kdgK [b3526]

92. beta-fructofuranosidase (FFSD), EC 3.2.1.26
   H2O + Sucrose 6-phosphate → D-Fructose + D-Glucose 6-phosphate  (cytosol)

93. xylose isomerase (XYLI2i), EC 5.3.1.5
   D-Fructose → D-Glucose  (cytosol)
   Genes: xylA [b3565]

94. galactonate dehydratase (GALCTND), EC 4.2.1.6
   D-Galactonate → 2-Dehydro-3-deoxy-D-galactonate + H2O  (cytosol)
   Genes: b3692

95. _2-dehydro-3-deoxygalactonokinase (DDGALK), EC 2.7.1.58
   2-Dehydro-3-deoxy-D-galactonate + ATP → 2-Dehydro-3-deoxy-D-galactonate 6-phosphate + ADP + H+  (cytosol)
   Genes: dgoK [b3693]

96. _3-hydroxycinnamate hydroxylase (3HCINNMH), EC 1.14.13.127
   3-hydroxycinnamic acid + H+ + NADH + O2 → 2,3-dihydroxicinnamic acid + H2O + NAD+  (cytosol)
   Genes: mhpA [b0347]

97. _2,3-dihydroxycinnamate 1,2-dioxygenase (DHCINDO), EC 1.13.11.16
   2,3-dihydroxicinnamic acid + O2 → 2-hydroxy-6-ketononatrienedioate  (cytosol)
   Genes: mhpB [b0348]

98. _2-hydroxy-6-ketononotrienedioate hydrolase (HKNTDH), EC 3.7.1.14
   H2O + 2-hydroxy-6-ketononatrienedioate → Fumarate + 2 H+ + 2-Oxopent-4-enoate  (cytosol)
   Genes: mhpC [b0349]

99. _2-Oxobutanoate formate lyase (OBTFL), EC 2.3.1, 2.3.1.54
   2-Oxobutanoate + CoA → Formate + Propanoyl-CoA  (cytosol)
   Genes: (tdcE [b3114]) or (pflA [b0902] and pflB [b0903])

100. N-acetylglucosamine-6-phosphate deacetylase (AGDC), EC 3.5.1.25
   N-Acetyl-D-glucosamine 6-phosphate + H2O → Acetate + D-Glucosamine 6-phosphate  (cytosol)
   Genes: nagA [b0677]

101. glucosamine-6-phosphate deaminase (G6PDA), EC 3.5.99.6
   D-Glucosamine 6-phosphate + H2O → D-Fructose 6-phosphate + Ammonium  (cytosol)
   Genes: nagB [b0678]

102. _3-(3-hydroxy-phenyl)propionate hydroxylase (3HPPPNH), EC 1.14.13.127
   3-(3-hydroxy-phenyl)propionate + H+ + NADH + O2 → 3-(2,3-Dihydroxyphenyl)propanoate + H2O + NAD+  (cytosol)
   Genes: mhpA [b0347]

103. Cinnamate dioxygenase (CINNDO), EC 1.14.12.19
   trans-Cinnamate + H+ + NADH + O2 → cis-3-(3-carboxyethenyl)-3,5-cyclohexadiene-1,2-diol + NAD+  (cytosol)
   Genes: hcaD [b2542] and hcaF [b2539] and hcaE [b2538] and hcaC [b2540]

104. _2,3-dihydroxycinnamate dehydrogenase (DHCIND), EC 1.3.1.87
   cis-3-(3-carboxyethenyl)-3,5-cyclohexadiene-1,2-diol + NAD+ → 2,3-dihydroxicinnamic acid + H+ + NADH  (cytosol)
   Genes: hcaB [b2541]

105. L-rhamnose isomerase (RMI), EC 5.3.1.14
   L-Rhamnose ⇌ L-Rhamnulose  (cytosol)
   Genes: rhaA [b3903]

106. rhamnulokinase (RMK), EC 2.7.1.5
   ATP + L-Rhamnulose → ADP + H+ + L-Rhamnulose 1-phosphate  (cytosol)
   Genes: rhaB [b3904]

107. _2,5-diketo-D-gluconate reductase (NADPH) (DKGLCNR2y), EC 1.1.1, 1.1.1.215
   2,5-diketo-D-gluconate + H+ + NADPH → 5-Dehydro-D-gluconate + NADP+  (cytosol)
   Genes: ghrB [b3553]

108. _2-dehydro-D-gluconate reductase (NADPH) (2DGLCNRy), EC 1.1.1.215
   2-Dehydro-D-gluconate + H+ + NADPH → D-Gluconate + NADP+  (cytosol)
   Genes: ghrB [b3553]

109. L-fucose isomerase (FCI), EC 5.3.1.25
   L-Fucose ⇌ L-fuculose  (cytosol)
   Genes: fucI [b2802]

110. L-fuculokinase (FCLK), EC 2.7.1.51
   ATP + L-fuculose → ADP + L-Fuculose 1-phosphate + H+  (cytosol)
   Genes: fucK [b2803]

111. Taurine dioxygenase (TAUDO), EC 1.14.11.17
   2-Oxoglutarate + O2 + Taurine → Aminoacetaldehyde + CO2 + H+ + Sulfite + Succinate  (cytosol)
   Genes: tauD [b0368]

112. fructose-1-phosphate kinase (FRUK), EC 2.7.1.56
   ATP + D-Fructose 1-phosphate → ADP + D-Fructose 1,6-bisphosphate + H+  (cytosol)
   Genes: fruK [b2168]

113. Phosphofructokinase (PFK_2), EC 2.7.1.11
   ATP + D-Tagatose 6-phosphate → ADP + H+ + D-Tagatose 1,6-biphosphate  (cytosol)
   Genes: (fruK [b2168]) or (pfkB [b1723]) or (kbaY [b3137] and kbaZ [b3132])

114. D-mannonate hydrolyase (MNNH), EC 4.2.1.8
   D-Mannonate → 2-Dehydro-3-deoxy-D-gluconate + H2O  (cytosol)
   Genes: uxuA [b4322]

115. galactarate dehydratase (GALCTD), EC 4.2.1.42
   D-Galactarate → 5-Dehydro-4-deoxy-D-glucarate + H2O  (cytosol)
   Genes: garD [b3128]

116. aldehyde dehydrogenase (phenylacetaldehyde, NAD) (ALDD19x), EC 1.2.1.39
   H2O + NAD+ + Phenylacetaldehyde → 2 H+ + NADH + Phenylacetic acid  (cytosol)
   Genes: feaB [b1385]

117. L(+)-tartrate dehydratase (TARTD), EC 4.2.1.32
   L-tartrate → H2O + Oxaloacetate  (cytosol)
   Genes: ttdB [b3062] and ttdA [b3061]

118. N-Acetylneuraminate lyase (ACNML), EC 4.1.3.3
   N-Acetylneuraminate → N-Acetyl-D-mannosamine + Pyruvate  (cytosol)
   Genes: nanA [b3225]